374_genome (pavan-kumar-s/community_modelling): reductive TCA cycle II
Organism: an organism or community that the file does not name
8 reactions and 2 genes.

1. citrate hydroxymutase (rxn00973_c0), EC 4.2.1.3, 4.2.1.4
   Citrate ⇌ Isocitrate  (cytosol)
   Genes: NODE_5_177559_175382
   KEGG R01324; MetaNetX MNXR95384

2. isocitrate hydro-lyase (cis-aconitate-forming) (rxn01388_c0), EC 4.2.1.3, 4.2.1.4
   Isocitrate ⇌ H2O + cis-Aconitate  (cytosol)
   Genes: NODE_5_177559_175382
   KEGG R01900; MetaNetX MNXR95387

3. citrate hydro-lyase (cis-aconitate-forming) (rxn00974_c0), EC 4.2.1.3, 4.2.1.4
   Citrate ⇌ H2O + cis-Aconitate  (cytosol)
   Genes: NODE_5_177559_175382
   KEGG R01325; MetaNetX MNXR95386

4. isocitrate hydro-lyase (cis-aconitate-forming) (rxn15280_c0), EC 4.2.1.3, 4.2.1.4
   D-threo-Isocitric acid ⇌ H2O + cis-Aconitate  (cytosol)
   Genes: NODE_5_177559_175382

5. isocitrate hydro-lyase (cis-aconitate-forming) (rxn15281_c0), EC 4.2.1.3, 4.2.1.4
   D-erythro-Isocitric acid ⇌ H2O + cis-Aconitate  (cytosol)
   Genes: NODE_5_177559_175382

6. pyruvate ferredoxin oxidoreductase (rxn05938_c0), EC 1.2.7.1
   H+ + CO2 + Acetyl-CoA + 2 Reducedferredoxin ⇌ Pyruvate + CoA + 2 Oxidizedferredoxin  (cytosol)
   Genes: NODE_5_133169_129663

7. citrate hydroxymutase (rxn15171_c0), EC 4.2.1.3, 4.2.1.4
   Citrate ⇌ D-threo-Isocitric acid  (cytosol)
   Genes: NODE_5_177559_175382

8. citrate hydroxymutase (rxn15172_c0), EC 4.2.1.3, 4.2.1.4
   Citrate ⇌ D-erythro-Isocitric acid  (cytosol)
   Genes: NODE_5_177559_175382